# Cobalamin transport and metabolism - Pseudomonas putida HB3267
KEGG pathway ppuh04980
Organism: Pseudomonas putida HB3267 (Prokaryotes > Bacteria > other Gammaproteobacteria > Pseudomonas)
Projected from a reference pathway through KEGG orthologs, so not all of it need apply to this organism.
Class: Organismal Systems > Digestive system

## Interactions and regulation (reference wiring, genes placed by orthology)
  B479_21850 [MMAB] activates Cob(II)alamin by binding.

## Genes
  B479_21850: ATP-cobalamin adenosyltransferase [K00798; EC 2.5.1.17]
  metH (B479_09710): B12-dependent methionine synthase [K00548; EC 2.1.1.13]
